Gut microbiome atlas model msp_0722: Reactions with no subsystem (part 1 of 3)
Organism: Blautia obeum 2 (metagenomic species pangenome msp_0722)
453 reactions.

- Phosphate + PPi => H2O + Triphosphate in the cytosol. Triphosphate phosphohydrolase (EC 3.6.1.25, 3.6.1.1), no gene assigned.
- ADP + H+ + Triphosphate => ATP + PPi in the cytosol. ATP:polyphosphate phosphotransferase (EC 2.7.4.1), no gene assigned.
- AMP + H+ + Triphosphate <=> ADP + PPi in the cytosol. adenylate kinase (Inorganic triphosphate) (EC 2.7.4.3), no gene assigned.
- H2O + Adenosine 3-5-bisphosphate => Phosphate + AMP + H+ in the cytosol. Adenosine 3',5'-bisphosphate 3'(2')-phosphohydrolase (EC 3.1.3.7), no gene assigned.
- NH3 + S-Inosyl-L-homocysteine => H2O + S-Adenosyl-homocysteine + H+ in the cytosol. S-Adenosyl-L-homocysteine aminohydrolase (EC 3.5.4.28), no gene assigned.
- 2 S-Adenosyl-L-methionine + 2 H+ + Uroporphyrin III <=> 2 S-Adenosyl-homocysteine + Sirohydrochlorin in the cytosol. S-Adenosyl-L-methionine:uroporphyrin-III C-methyltransferase (EC 2.1.1.107), no gene assigned.
- S-Adenosyl-L-methionine + Cobalt-precorrin 2 <=> S-Adenosyl-homocysteine + H+ + Cobalt-precorrin 3 in the cytosol. S-adenosyl-L-methionine:cobalt-factor-II C20-methyltransferase (EC 2.1.1.151), no gene assigned.
- 2 S-Adenosyl-L-methionine + UroporphyrinogenIII <=> 2 S-Adenosyl-homocysteine + 4 H+ + Sirohydrochlorin in the cytosol. uroporphyrinogen methyltransferase (EC 2.1.1.107), no gene assigned.
- Fe2+ + Sirohydrochlorin <=> 2 H+ + Siroheme in the cytosol. sirohydrochlorin ferrochelatase, no gene assigned.
- 54.613 H2O + 59.98 ATP + 0.001787 NAD + 4.5e-05 NADH + 0.000335 NADPH + 0.000112 NADP + 0.000168 CoA + 0.01128 NH3 + 0.000223 FAD + 0.000223 Pyridoxal phosphate + 0.000223 S-Adenosyl-L-methionine + 0.000279 Acetyl-CoA + 0.2557 L-Glutamate + 0.000223 Heme + 0.003008 Mn2+ + 0.5953 Glycine + 0.003008 Zn2+ + 0.4991 L-Alanine + 0.2091 GTP + 0.3334 L-Lysine + 0.2342 L-Aspartate + 0.000223 GSH + 0.00376 Sulfate + 0.2874 L-Arginine + 0.1298 CTP + 0.2557 L-Glutamine + 0.2097 L-Serine + 0.000223 TPP + 0.003008 Cu2+ + 0.1493 L-Methionine + 0.1401 UTP + 0.004512 Ca2+ + 0.05523 L-Tryptophan + 0.18 L-Phenylalanine + 0.134 L-Tyrosine + 3.1e-05 Malonyl-CoA + 9.8e-05 Succinyl-CoA + 0.08899 L-Cysteine + 0.000223 Tetrahydrofolate + 0.004512 Cl- + 0.4378 L-Leucine + 0.02481 dATP + 0.03327 Putrescine + 0.0921 L-Histidine + 0.000223 5-10-Methylenetetrahydrofolate + 0.2148 L-Proline + 0.2342 L-Asparagine + 0.003008 Co2+ + 0.4119 L-Valine + 0.2465 L-Threonine + 0.000223 10-Formyltetrahydrofolate + 0.000223 Chorismate + 0.000223 Riboflavin + 0.02561 dGTP + 0.007519 Mg + 0.006744 Spermidine + 0.2823 L-Isoleucine + 0.000223 5-Methyltetrahydrofolate + 0.02561 dCTP + 0.02481 TTP + 0.000223 Siroheme + 5.5e-05 Bactoprenyl diphosphate + 0.006767 Fe2+ + 0.006767 fe3 + 0.001345 two linked disacharide tripeptide murein units (uncrosslinked, middle of chain) + 0.000605 two disacharide linked murein units, tripeptide crosslinked tetrapeptide (A2pm->D-ala) (middle of chain) + 0.005381 two linked disacharide tetrapeptide murein units (uncrosslinked, middle of chain) + 0.005448 two disacharide linked murein units, tetrapeptide corsslinked tetrapeptide (A2pm->D-ala) (middle of chain) + 0.000673 three disacharide linked murein units (tetrapeptide crosslinked tetrapeptide (A2pm->D-ala) & tetrapeptide corsslinked tetrapeptide (A2pm->D-ala)) (middle of chain) => 59.81 ADP + 58.8062 Phosphate + 0.7498 PPi + 59.81 H+ + Biomass in the cytosol. Biomass_Bacteria, no gene assigned.
- H2O + H+ + 2,3-Diaminopropionate => 2 NH3 + Pyruvate in the cytosol. 2,3-Diaminopropionate ammonia-lyase (EC 4.3.1.15), no gene assigned.
- TPP + ALCTT <=> Pyruvate + 2-Hydroxyethyl-ThPP in the cytosol. 2-Acetolactate pyruvate-lyase (carboxylating) (EC 2.2.1.6), no gene assigned.
- CoA + Pyruvate + Oxidizedferredoxin => CO2 + Acetyl-CoA + H+ + Reducedferredoxin in the cytosol. rxn05938 (EC 1.2.7.1), no gene assigned.
- 14 NADPH + Acetyl-CoA + 20 H+ + 7 Malonyl-CoA => 6 H2O + 14 NADP + 8 CoA + 7 CO2 + Palmitate in the cytosol. KAS8 (EC 2.3.1.41), no gene assigned.
- 12 NADPH + Acetyl-CoA + 17 H+ + 6 Malonyl-CoA => 5 H2O + 12 NADP + 7 CoA + 6 CO2 + Myristic acid in the cytosol. b-ketoacyl synthetase (n-C14:0) (EC 2.3.1.41), no gene assigned.
- Acetyl-CoA + Carboxybiotin-carboxyl-carrier protein => Malonyl-CoA + Holo-[carboxylase] in the cytosol. Acetyl-CoA:carbon-dioxide ligase (ADP-forming) (EC 6.4.1.2), no gene assigned.
- 10 NADPH + 14 H+ + 5 Malonyl-CoA + Isobutyryl-CoA => 4 H2O + 10 NADP + 6 CoA + 5 CO2 + fa1 in the cytosol. KAS1 (EC 2.3.1.41), no gene assigned.
- ATP + CoA + H+ + fa1 => PPi + AMP + fa1coa in the cytosol. FACOAL140(ISO) (EC 6.2.1.3), no gene assigned.
- Glycerol-3-phosphate + 0.1 Palmitoyl-CoA + 0.03 strcoa + 0.03 Myristoyl-CoA + 0.07 fa11coa + 0.17 fa12coa + 0.01 fa1coa + 0.2 fa3coa + 0.34 fa4coa + 0.05 fa6coa <=> CoA + 0.01 1ag3p_BS in the cytosol. G3POA_BS (EC 2.3.1.15), no gene assigned.
- Glycerol-3-phosphate + 0.1 Palmitoyl-CoA + 0.03 strcoa + 0.03 Myristoyl-CoA + 0.07 Iso-C17:0 CoA + 0.17 Anteiso-C17:0 CoA + 0.01 Iso-C14:0 CoA + 0.2 Iso-C15:0 CoA + 0.34 Anteiso-C15:0 CoA + 0.05 Iso-C16:0 CoA <=> CoA + 0.01 1ag3p_BS in the cytosol. glycerol-3-phosphate O-acyltransferase (EC 2.3.1.15), no gene assigned.
- Glycerol-3-phosphate + fa1coa => CoA + 1-isotetradecanoyl-sn-glycerol 3-phosphate in the cytosol. isotetradecanoyl-glycerol-3-phosphate O-acyltransferase (EC 2.3.1.15), no gene assigned.
- fa1coa + 1-isotetradecanoyl-sn-glycerol 3-phosphate => CoA + 1,2-diisotetradecanoyl-sn-glycerol 3-phosphate in the cytosol. isotetradecanoyl-1-acylglycerol-3-phosphate O-acyltransferase (EC 2.3.1.51), no gene assigned.
- CTP + 1,2-diisotetradecanoyl-sn-glycerol 3-phosphate <=> PPi + CDP-1,2-diisotetradecanoylglycerol in the cytosol. isotetradecanoyl-phosphatidate cytidylyltransferase (EC 2.7.7.41), no gene assigned.
- ATP + CoA + H+ + fa1 => PPi + AMP + Iso-C14:0 CoA in the cytosol. fatty-acid--CoA ligase (Iso-C14:0) (EC 6.2.1.3), no gene assigned.
- 12 NADPH + 17 H+ + 6 Malonyl-CoA + Isovaleryl-CoA => 5 H2O + 12 NADP + 7 CoA + 6 CO2 + fa11 in the cytosol. KAS11 (EC 2.3.1.41), no gene assigned.
- ATP + CoA + H+ + fa11 => PPi + AMP + fa11coa in the cytosol. FACOAL170(ISO) (EC 6.2.1.3), no gene assigned.
- Glycerol-3-phosphate + fa11coa => CoA + 1-isoheptadecanoyl-sn-glycerol 3-phosphate in the cytosol. isoheptadecanoyl-glycerol-3-phosphate O-acyltransferase (EC 2.3.1.15), no gene assigned.
- fa11coa + 1-isoheptadecanoyl-sn-glycerol 3-phosphate => CoA + 1,2-diisoheptadecanoyl-sn-glycerol 3-phosphate in the cytosol. isoheptadecanoyl-1-acylglycerol-3-phosphate O-acyltransferase (EC 2.3.1.51), no gene assigned.
- CTP + 1,2-diisoheptadecanoyl-sn-glycerol 3-phosphate <=> PPi + CDP-1,2-diisoheptadecanoylglycerol in the cytosol. isoheptadecanoyl-phosphatidate cytidylyltransferase (EC 2.7.7.41), no gene assigned.
- ATP + CoA + H+ + fa11 => PPi + AMP + Iso-C17:0 CoA in the cytosol. fatty-acid--CoA ligase (Iso-C17:0) (EC 6.2.1.3), no gene assigned.
- 12 NADPH + 17 H+ + 6 Malonyl-CoA + 2-Methylbutyryl-CoA => 5 H2O + 12 NADP + 7 CoA + 6 CO2 + fa12 in the cytosol. KAS12 (EC 2.3.1.41), no gene assigned.
- ATP + CoA + H+ + fa12 => PPi + AMP + fa12coa in the cytosol. FACOAL170(anteiso) (EC 6.2.1.3), no gene assigned.
- Glycerol-3-phosphate + fa12coa => CoA + 1-anteisoheptadecanoyl-sn-glycerol 3-phosphate in the cytosol. anteisoheptadecanoyl-glycerol-3-phosphate O-acyltransferase (EC 2.3.1.15), no gene assigned.
- fa12coa + 1-anteisoheptadecanoyl-sn-glycerol 3-phosphate => CoA + 1,2-dianteisoheptadecanoyl-sn-glycerol 3-phosphate in the cytosol. anteisoheptadecanoyl-1-acylglycerol-3-phosphate O-acyltransferase (EC 2.3.1.51), no gene assigned.
- CTP + 1,2-dianteisoheptadecanoyl-sn-glycerol 3-phosphate <=> PPi + CDP-1,2-dianteisoheptadecanoylglycerol in the cytosol. anteisoheptadecanoyl-phosphatidate cytidylyltransferase (EC 2.7.7.41), no gene assigned.
- ATP + CoA + H+ + fa12 => PPi + AMP + Anteiso-C17:0 CoA in the cytosol. fatty-acid--CoA ligase (anteiso-C17:0) (EC 6.2.1.3), no gene assigned.
- 10 NADPH + 14 H+ + 5 Malonyl-CoA + Isovaleryl-CoA => 4 H2O + 10 NADP + 6 CoA + 5 CO2 + fa3 in the cytosol. KAS3 (EC 2.3.1.41), no gene assigned.
- ATP + CoA + H+ + fa3 => PPi + AMP + fa3coa in the cytosol. FACOAL150(ISO) (EC 6.2.1.3), no gene assigned.
- Glycerol-3-phosphate + fa3coa => CoA + 1-isopentadecanoyl-sn-glycerol 3-phosphate in the cytosol. isopentadecanoyl-glycerol-3-phosphate O-acyltransferase (EC 2.3.1.15), no gene assigned.
- fa3coa + 1-isopentadecanoyl-sn-glycerol 3-phosphate => CoA + 1,2-diisopentadecanoyl-sn-glycerol 3-phosphate in the cytosol. isopentadecanoyl-1-acylglycerol-3-phosphate O-acyltransferase (EC 2.3.1.51), no gene assigned.
- CTP + 1,2-diisopentadecanoyl-sn-glycerol 3-phosphate <=> PPi + CDP-1,2-diisopentadecanoylglycerol in the cytosol. isopentadecanoyl-phosphatidate cytidylyltransferase (EC 2.7.7.41), no gene assigned.
- ATP + CoA + H+ + fa3 => PPi + AMP + Iso-C15:0 CoA in the cytosol. fatty-acid--CoA ligase (Iso-C15:0) (EC 6.2.1.3), no gene assigned.
- 10 NADPH + 14 H+ + 5 Malonyl-CoA + 2-Methylbutyryl-CoA => 4 H2O + 10 NADP + 6 CoA + 5 CO2 + fa4 in the cytosol. KAS4 (EC 2.3.1.41), no gene assigned.
- ATP + CoA + H+ + fa4 => PPi + AMP + fa4coa in the cytosol. FACOAL150(anteiso) (EC 6.2.1.3), no gene assigned.
- Glycerol-3-phosphate + fa4coa => CoA + 1-anteisopentadecanoyl-sn-glycerol 3-phosphate in the cytosol. anteisopentadecanoyl-glycerol-3-phosphate O-acyltransferase (EC 2.3.1.15), no gene assigned.
- fa4coa + 1-anteisopentadecanoyl-sn-glycerol 3-phosphate => CoA + 1,2-dianteisopentadecanoyl-sn-glycerol 3-phosphate in the cytosol. anteisopentadecanoyl-1-acylglycerol-3-phosphate O-acyltransferase (EC 2.3.1.51), no gene assigned.
- CTP + 1,2-dianteisopentadecanoyl-sn-glycerol 3-phosphate <=> PPi + CDP-1,2-dianteisopentadecanoylglycerol in the cytosol. anteisopentadecanoyl-phosphatidate cytidylyltransferase (EC 2.7.7.41), no gene assigned.
- ATP + CoA + H+ + fa4 => PPi + AMP + Anteiso-C15:0 CoA in the cytosol. fatty-acid--CoA ligase (anteiso-C15:0) (EC 6.2.1.3), no gene assigned.
- 12 NADPH + 17 H+ + 6 Malonyl-CoA + Isobutyryl-CoA => 5 H2O + 12 NADP + 7 CoA + 6 CO2 + fa6 in the cytosol. KAS6 (EC 2.3.1.41), no gene assigned.
- ATP + CoA + H+ + fa6 => PPi + AMP + fa6coa in the cytosol. FACOAL160(ISO) (EC 6.2.1.3), no gene assigned.
- Glycerol-3-phosphate + fa6coa => CoA + 1-isohexadecanoyl-sn-glycerol 3-phosphate in the cytosol. isohexadecanoyl-glycerol-3-phosphate O-acyltransferase (EC 2.3.1.15), no gene assigned.
- fa6coa + 1-isohexadecanoyl-sn-glycerol 3-phosphate => CoA + 1,2-diisohexadecanoyl-sn-glycerol 3-phosphate in the cytosol. isohexadecanoyl-1-acylglycerol-3-phosphate O-acyltransferase (EC 2.3.1.51), no gene assigned.
- CTP + 1,2-diisohexadecanoyl-sn-glycerol 3-phosphate <=> PPi + CDP-1,2-diisohexadecanoylglycerol in the cytosol. isohexadecanoyl-phosphatidate cytidylyltransferase (EC 2.7.7.41), no gene assigned.
- ATP + CoA + H+ + fa6 => PPi + AMP + Iso-C16:0 CoA in the cytosol. fatty-acid--CoA ligase (Iso-C16:0) (EC 6.2.1.3), no gene assigned.
- 11 NADPH + 16 H+ + 6 Malonyl-CoA + 2-Methylbutyryl-CoA <=> 5 H2O + 11 NADP + 7 CoA + 6 CO2 + Fatty acid (Anteiso-C17:1) in the cytosol. b-ketoacyl synthetase (Anteiso-C17:1) (EC 2.3.1.41), no gene assigned.
- ATP + CoA + Fatty acid (Anteiso-C17:1) => PPi + AMP + Anteiso-C17:1 CoA in the cytosol. fatty-acid--CoA ligase (anteiso-C17:1) (EC 6.2.1.3), no gene assigned.
- 16 NADPH + Acetyl-CoA + 23 H+ + 8 Malonyl-CoA => 7 H2O + 16 NADP + 9 CoA + 8 CO2 + ocdca in the cytosol. b-ketoacyl synthetase (n-C18:0) (EC 2.3.1.41), no gene assigned.
- ATP + CoA + H+ + ocdca => PPi + AMP + strcoa in the cytosol. fatty-acid-CoA ligase (octadecanoate transport via vectoral Co-A coupling) (EC 6.2.1.3), no gene assigned.
- strcoa + 1-octadecanoyl-sn-glycerol 3-phosphate => CoA + 1,2-dioctadecanoyl-sn-glycerol 3-phosphate in the cytosol. stearoyl-1-acylglycerol-3-phosphate O-acyltransferase (EC 2.3.1.51), no gene assigned.
- CTP + 1,2-dioctadecanoyl-sn-glycerol 3-phosphate <=> PPi + CDP-1,2-dioctadecanoylglycerol in the cytosol. CDP-diacylglycerol synthetase (n-C18:0) (EC 2.7.7.41), no gene assigned.
- 15 NADPH + Acetyl-CoA + 22 H+ + 8 Malonyl-CoA => 7 H2O + 15 NADP + 9 CoA + 8 CO2 + octadecenoate in the cytosol. b-ketoacyl synthetase (n-C18:1) (EC 2.3.1.41), no gene assigned.
- ATP + CoA + H+ + octadecenoate => PPi + AMP + Octadecenoyl-CoA in the cytosol. fatty-acid-CoA ligase (octadecenoate transport via vectoral Co-A coupling) (EC 6.2.1.3), no gene assigned.
- 11 NADPH + 16 H+ + 6 Malonyl-CoA + Isobutyryl-CoA <=> 5 H2O + 11 NADP + 7 CoA + 6 CO2 + Fatty acid (Iso-C16:1) in the cytosol. b-ketoacyl synthetase (Iso-C16:1) (EC 2.3.1.41), no gene assigned.
- ATP + CoA + Fatty acid (Iso-C16:1) => PPi + AMP + Iso-C16:1 CoA in the cytosol. fatty-acid--CoA ligase (Iso-C16:1) (EC 6.2.1.3), no gene assigned.
- 13 NADPH + Acetyl-CoA + 19 H+ + 7 Malonyl-CoA => 6 H2O + 13 NADP + 8 CoA + 7 CO2 + hexadecenoate in the cytosol. b-ketoacyl synthetase (n-C16:1) (EC 2.3.1.41), no gene assigned.
- ATP + CoA + H+ + hexadecenoate => PPi + AMP + Hexadecenoyl-CoA in the cytosol. fatty-acid-CoA ligase (hexadecenoate transport via vectoral Co-A coupling) (EC 6.2.1.3), no gene assigned.
- 11 NADPH + 16 H+ + 6 Malonyl-CoA + Isovaleryl-CoA <=> 5 H2O + 11 NADP + 7 CoA + 6 CO2 + Fatty acid (Iso-C17:1) in the cytosol. b-ketoacyl synthetase (Iso-C17:1) (EC 2.3.1.41), no gene assigned.
- ATP + CoA + Fatty acid (Iso-C17:1) => PPi + AMP + Iso-C17:1 CoA in the cytosol. fatty-acid--CoA ligase (Iso-C17:1) (EC 6.2.1.3), no gene assigned.
- ATP + H2CO3 + Holo-[carboxylase] <=> ADP + Phosphate + H+ + Carboxybiotin-carboxyl-carrier protein in the cytosol. biotin-carboxyl-carrier-protein:carbon-dioxide ligase (ADP-forming) (EC 6.3.4.14), no gene assigned.
- Acetyl-CoA + Histone-L-lysine => CoA + Acetylhistone in the cytosol. Acetyl-CoA:histone acetyltransferase (EC 2.3.1.48), no gene assigned.
- Acetyl-CoA + Phosphinothricin <=> CoA + N-Acetylphinothricin in the cytosol. acetyl-CoA:phosphinothricin N-acetyltransferase (EC 2.3.1.183), no gene assigned.
- 2 L-Glutamate + Oxidizedferredoxin <=> 2-Oxoglutarate + L-Glutamine + 2 H+ + Reducedferredoxin in the cytosol. L-Glutamate:ferredoxin oxidoreductase (transaminating) (EC 1.4.7.1), no gene assigned.
- 2-Oxoglutarate + 4-Hydroxy-L-glutamate <=> L-Glutamate + 4-Hydroxy-2-oxoglutarate in the cytosol. 4-Hydroxy-L-glutamate:2-oxoglutarate aminotransferase (EC 2.6.1.23, 2.6.1.1), no gene assigned.
- ATP + L-Glutamate + 10-Formyltetrahydrofolate => ADP + Phosphate + H+ + 10-Formyl-THF-L-glutamate in the cytosol. 10-Formyltetrahydrofolate:L-glutamate ligase (ADP-forming) (EC 6.3.2.12, 6.3.2.17), no gene assigned.
- ATP + L-Glutamate + 10-Formyl-THF-L-glutamate => ADP + Phosphate + H+ + 10-Formyl-THF-polyglutamate in the cytosol. 10-Formyltetrahydrofolyl L-glutamate:L-glutamate gamma-ligase (EC 6.3.2.17), no gene assigned.
- L-Glutamate + Aromatic oxo acid => 2-Oxoglutarate + 3 H+ + Aromatic amino acid in the cytosol. Aromatic-amino-acid:2-oxoglutarate aminotransferase (EC 2.6.1.57), no gene assigned.
- CO2 + H+ + Succinyl-CoA + Reducedferredoxin <=> CoA + 2-Oxoglutarate + Oxidizedferredoxin in the cytosol. 2-oxoglutarate synthase (rev) (EC 1.2.7.3), no gene assigned.
- NADH + 2-Oxoglutarate + H+ => NAD + 2-Hydroxyglutarate in the cytosol. rxn11732 (EC 1.1.1.95), no gene assigned.
- 2 Oxidizedferredoxin + H2 => 2 H+ + 2 Reducedferredoxin in the cytosol. Reduced ferredoxin:H+ oxidoreductase (EC 1.12.7.2), no gene assigned.
- NADP + H+ + Reducedferredoxin <=> NADPH + Oxidizedferredoxin in the cytosol. Ferredoxin:NADP+ oxidoreductase (EC 1.18.1.2), no gene assigned.
- CoA + 2-Oxobutyrate + Oxidizedferredoxin <=> CO2 + H+ + Propionyl-CoA + Reducedferredoxin in the cytosol. 2-oxobutanoate:ferredoxin 2-oxidoreductase (CoA-propionylating) (EC 1.2.7.1, 1.2.7.2), no gene assigned.
- CO2 + H+ + S-2-(Indol-3-yl)acetyl-CoA + Reducedferredoxin => CoA + Indolepyruvate + Oxidizedferredoxin in the cytosol. 3-(indol-3-yl)pyruvate:ferredoxin oxidoreductase (EC 1.2.7.8), no gene assigned.
- Pyruvate + H+ + Protein N-pros-phosphohistidine => Phosphoenolpyruvate + Protein histidine in the cytosol. Phosphoenolpyruvate:protein-L-histidine N-pros-phosphotransferase (EC 2.7.3.9), no gene assigned.
- Phosphoenolpyruvate + CDP => Pyruvate + CTP in the cytosol. CTP:pyruvate O2-phosphotransferase (EC 2.7.1.40), no gene assigned.
- CoA + Pyruvate + FMN + H+ => CO2 + Acetyl-CoA + FMNH2 in the cytosol. PDH2 (EC 1.2.7.1), no gene assigned.
- 5-10-Methylenetetrahydrofolate + dUMP + FMNH2 <=> FMN + Tetrahydrofolate + dTMP in the cytosol. TMDSf (EC 2.1.1.45), no gene assigned.
- NAD + Tetrahydrofolate => NADH + 3 H+ + Folate in the cytosol. 5,6,7,8-Tetrahydrofolate:NAD+ oxidoreductase (EC 1.5.1.3), no gene assigned.
- NADP + Tetrahydrofolate => NADPH + 3 H+ + Folate in the cytosol. 5,6,7,8-Tetrahydrofolate:NADP+ oxidoreductase (EC 1.5.1.3), no gene assigned.
- Pyruvate + dCTP <=> Phosphoenolpyruvate + dCDP in the cytosol. rxn90004 (EC 2.7.1.40), no gene assigned.
- UDP + Phosphoenolpyruvate => Pyruvate + UTP in the cytosol. UTP:pyruvate O2-phosphotransferase (EC 2.7.1.40), no gene assigned.
- Pyruvate + TTP <=> Phosphoenolpyruvate + dTDP in the cytosol. rxn90005 (EC 2.7.1.40), no gene assigned.
- Phosphoenolpyruvate + IDP => Pyruvate + ITP in the cytosol. ITP:pyruvate O2-phosphotransferase (EC 2.7.1.40), no gene assigned.
- ITP + D-fructose-6-phosphate => IDP + D-fructose-1,6-bisphosphate in the cytosol. ITP:D-fructose-6-phosphate 1-phosphotransferase (EC 2.7.1.11), no gene assigned.
- AMP + ITP <=> ADP + IDP in the cytosol. adentylate kinase (ITP) (EC 2.7.4.3), no gene assigned.
- ITP + Sedoheptulose7-phosphate => IDP + Sedoheptulose 1,7-bisphosphate in the cytosol. ITP:Sedoheptulose 7-phosphate 1-phosphotransferase (EC 2.7.1.11), no gene assigned.
- UTP + D-fructose-6-phosphate => UDP + D-fructose-1,6-bisphosphate in the cytosol. UTP:D-fructose-6-phosphate 1-phosphotransferase (EC 2.7.1.11), no gene assigned.
- UTP + Sedoheptulose7-phosphate => UDP + Sedoheptulose 1,7-bisphosphate in the cytosol. UTP:Sedoheptulose 7-phosphate 1-phosphotransferase (EC 2.7.1.11), no gene assigned.
- UTP + N-Acetyl-D-glucosamine1-phosphate <=> PPi + UDP-N-acetyl-D-galactosamine in the cytosol. UDP-N-acetylglucosamine diphosphorylase (EC 2.7.7.23), no gene assigned.
- H2O + UDP-N-acetyl-D-galactosamine => UMP + N-Acetyl-D-galactosamine 1-phosphate in the cytosol. UDP-N-acetyl-D-galactosamine pyrophosphohydrolase (periplasm) (EC 3.6.1.45), no gene assigned.
- Undecaprenylphosphate + UDP-N-acetylmuramoyl-L-alanyl-D-glutamyl-L-lysyl-D-alanyl-D-alanine <=> UMP + N-acetylmuramoyl-L-alanyl-D-glutamyl-L-lysyl-D-alanyl-D-alanine-diphosphoundecaprenol in the cytosol. UDPMurAc(oyl-L-Ala-D-gamma-Glu-L-Lys-D-Ala-D-Ala):undecaprenyl- (EC 2.7.8.13), no gene assigned.
- UDP-N-acetylglucosamine + N-acetylmuramoyl-L-alanyl-D-glutamyl-L-lysyl-D-alanyl-D-alanine-diphosphoundecaprenol <=> UDP + Undecaprenyl-diphospho-N-acetylmuramoyl-(N-acetylglucosamine)-L-alanyl-D-glutamyl-L-lysyl-D-alanyl-D-alanine in the cytosol. UDP-N-acetylglucosamine-N-acetylmuramyl-(pentapeptide)pyrophosphoryl-undecaprenol N-acetylglucosamine transferase (EC 2.4.1.227), no gene assigned.
- ATP + NH3 + Undecaprenyl-diphospho-N-acetylmuramoyl-(N-acetylglucosamine)-L-alanyl-D-glutamyl-L-lysyl-D-alanyl-D-alanine => ADP + Phosphate + H+ + Undecaprenyl-diphospho-N-acetylmuramoyl-(N-acetylglucosamine)-L-alanyl-D-glutaminyl-L-lysyl-D-alanyl-D-alanine in the cytosol. Undecaprenyl-diphospho-N-acetylmuramoyl-(N-acetylglucosamine)- (EC 6.3.1.2), no gene assigned.
- CTP + D-fructose-6-phosphate => CDP + D-fructose-1,6-bisphosphate in the cytosol. CTP:D-fructose-6-phosphate 1-phosphotransferase (EC 2.7.1.11), no gene assigned.
- CTP + Sedoheptulose7-phosphate => CDP + Sedoheptulose 1,7-bisphosphate in the cytosol. CTP:Sedoheptulose 7-phosphate 1-phosphotransferase (EC 2.7.1.11), no gene assigned.
- CTP + 1,2-didodecanoyl-sn-glycerol 3-phosphate <=> PPi + CDP-1,2-didodecanoylglycerol in the cytosol. CDP-diacylglycerol synthetase (n-C12:0) (EC 2.7.7.41), no gene assigned.
- CTP + 1,2-ditetradecanoyl-sn-glycerol 3-phosphate <=> PPi + CDP-1,2-ditetradecanoylglycerol in the cytosol. CDP-diacylglycerol synthetase (n-C14:0) (EC 2.7.7.41), no gene assigned.
- CTP + 1,2-ditetradec-7-enoyl-sn-glycerol 3-phosphate <=> PPi + CDP-1,2-ditetradec-7-enoylglycerol in the cytosol. CDP-diacylglycerol synthetase (n-C14:1) (EC 2.7.7.41), no gene assigned.
- CTP + 1,2-dihexadecanoyl-sn-glycerol 3-phosphate <=> PPi + CDP-1,2-dihexadecanoylglycerol in the cytosol. CDP-diacylglycerol synthetase (n-C16:0) (EC 2.7.7.41), no gene assigned.
- CTP + 1,2-dihexadec-9-enoyl-sn-glycerol 3-phosphate <=> PPi + CDP-1,2-dihexadec-9-enoylglycerol in the cytosol. CDP-diacylglycerol synthetase (n-C16:1) (EC 2.7.7.41), no gene assigned.
- CTP + 1,2-dioctadec-11-enoyl-sn-glycerol 3-phosphate <=> PPi + CDP-1,2-dioctadec-11-enoylglycerol in the cytosol. CDP-diacylglycerol synthetase (n-C18:1) (EC 2.7.7.41), no gene assigned.
- CTP + flavodoxin (reduced) <=> H2O + dCTP + flavodoxin (oxidized) in the cytosol. ribonucleoside-triphosphate reductase (CTP) (flavodoxin), no gene assigned.
- NADPH + H+ + flavodoxin (oxidized) <=> NADP + flavodoxin (reduced) in the cytosol. flavodoxin reductase (NADPH) (EC 1.18.1.2), no gene assigned.
- ATP + flavodoxin (reduced) <=> H2O + dATP + flavodoxin (oxidized) in the cytosol. ribonucleoside-triphosphate reductase (ATP) (flavodoxin), no gene assigned.
- H+ + dATP + 3-Phosphoglycerate <=> dADP + 1,3-Bisphospho-D-glycerate in the cytosol. rxn90003 (EC 2.7.2.3), no gene assigned.
- H2O + 1,3-Bisphospho-D-glycerate => Phosphate + 2 H+ + 3-Phosphoglycerate in the cytosol. 3-Phospho-D-glyceroyl phosphate phosphohydrolase (EC 3.6.1.7), no gene assigned.
- H+ + 3-Phosphoglycerate + dGTP <=> 1,3-Bisphospho-D-glycerate + dGDP in the cytosol. rxn90002 (EC 2.7.2.3), no gene assigned.
- CTP + Mevalonic acid => CDP + 5-phosphomevalonate in the cytosol. mevalonate kinase (ctp) (EC 2.7.1.36), no gene assigned.
- CTP + L-Cysteine + 4-phosphopantothenate => Phosphate + H+ + CDP + (R)-4'-Phosphopantothenoyl-L-cysteine in the cytosol. phosphopantothenate-cysteine ligase (EC 6.3.2.5), no gene assigned.
- 2-Oxobutyrate + 2-Hydroxyethyl-ThPP => TPP + 2-Aceto-2-hydroxybutanoate in the cytosol. (S)-2-Aceto-2-hydroxybutanoate pyruvate-lyase (carboxylating) (EC 2.2.1.6), no gene assigned.
- TPP + D-Xylulose5-phosphate <=> Glyceraldehyde3-phosphate + 2-(1,2-Dihydroxyethyl)-TPP in the cytosol. D-xylulose-5-phosphate:thiamin diphosphate (EC 2.2.1.1, 2.2.1.3), no gene assigned.
- TPP + Sedoheptulose7-phosphate <=> ribose-5-phosphate + 2-(1,2-Dihydroxyethyl)-TPP in the cytosol. D-Sedoheptulose-7-phosphate:thiamin diphosphate (EC 2.2.1.1), no gene assigned.
- PPi + D-fructose-6-phosphate => Phosphate + H+ + D-fructose-1,6-bisphosphate in the cytosol. Pyrophosphate:D-fructose-6-phosphate 1-phosphotransferase (EC 2.7.1.90), no gene assigned.
- NADP + trans-1,2-Dihydrobenzene-1,2-diol => NADPH + H+ + Catechol in the cytosol. trans-1,2-dihydrobenzene-1,2-diol:NADP+ oxidoreductase (EC 1.3.1.20), no gene assigned.
- H2O + Glycerophosphodiester => Alcohol + Glycerol-3-phosphate in the cytosol. Glycerophosphodiester glycerophosphohydrolase (EC 3.1.4.46), no gene assigned.
- Glycerol-3-phosphate + Dodecanoyl-ACP => ACP + 1-dodecanoyl-sn-glycerol 3-phosphate in the cytosol. glycerol-3-phosphate acyltransferase (C12:0) (EC 2.3.1.15), no gene assigned.
- CoA + Myristoyl-ACP <=> Myristoyl-CoA + ACP in the cytosol. tetradecanoyl-ACP:[acyl-carrier-protein] transferase (EC 2.3.1.1), no gene assigned.
- Glycerol-3-phosphate + Myristoyl-CoA => CoA + 1-tetradecanoyl-sn-glycerol 3-phosphate in the cytosol. myristoyl-glycerol-3-phosphate O-acyltransferase (EC 2.3.1.15), no gene assigned.
- Myristoyl-ACP + 1-tetradecanoyl-sn-glycerol 3-phosphate => ACP + 1,2-ditetradecanoyl-sn-glycerol 3-phosphate in the cytosol. 1-tetradecanoyl-sn-glycerol 3-phosphate O-acyltransferase (n-C14:0) (EC 2.3.1.51), no gene assigned.
- Tetradecenoyl-ACP + 1-tetradec-7-enoyl-sn-glycerol 3-phosphate <=> ACP + 1,2-ditetradec-7-enoyl-sn-glycerol 3-phosphate in the cytosol. 1-tetradec-7-enoyl-sn-glycerol 3-phosphate O-acyltransferase (n-C14:1) (EC 2.3.1.51), no gene assigned.
- Octadecenoyl-ACP + 1-octadec-11-enoyl-sn-glycerol 3-phosphate <=> ACP + 1,2-dioctadec-11-enoyl-sn-glycerol 3-phosphate in the cytosol. 1-octadec-7-enoyl-sn-glycerol 3-phosphate O-acyltransferase (n-C18:1) (EC 2.3.1.51), no gene assigned.
- Glycerol-3-phosphate + Tetradecenoyl-ACP <=> ACP + 1-tetradec-7-enoyl-sn-glycerol 3-phosphate in the cytosol. glycerol-3-phosphate acyltransferase (C14:1) (EC 2.3.1.15), no gene assigned.
- Glycerol-3-phosphate + Octadecenoyl-ACP <=> ACP + 1-octadec-11-enoyl-sn-glycerol 3-phosphate in the cytosol. glycerol-3-phosphate acyltransferase (C18:1) (EC 2.3.1.15), no gene assigned.
- 6 NADPH + 9 H+ + 3 Malonyl-acyl-carrierprotein- + Iso-C7:0 ACP <=> 3 H2O + 6 NADP + 3 CO2 + 3 ACP + Iso-C13:0 ACP in the cytosol. b-ketoacyl synthetase (Iso-C13:0) (EC 2.3.1.41), no gene assigned.
- 8 NADPH + 12 H+ + 4 Malonyl-acyl-carrierprotein- + Iso-C6:0 ACP <=> 4 H2O + 8 NADP + 4 CO2 + 4 ACP + Iso-C14:0 ACP in the cytosol. b-ketoacyl synthetase (Iso-C14:0) (EC 2.3.1.41), no gene assigned.
- 8 NADPH + 12 H+ + 4 Malonyl-acyl-carrierprotein- + Iso-C7:0 ACP <=> 4 H2O + 8 NADP + 4 CO2 + 4 ACP + iso-C15:0 ACP in the cytosol. b-ketoacyl synthetase (Iso-C15:0) (EC 2.3.1.41), no gene assigned.
- 10 NADPH + 15 H+ + 5 Malonyl-acyl-carrierprotein- + Fatty Acid (n-C5:0 ACP) <=> 5 H2O + 10 NADP + 5 CO2 + 5 ACP + pentadecanoyl-ACP (n-C15:0ACP) in the cytosol. b-ketoacyl synthetase (C15:0) (EC 2.3.1.41), no gene assigned.
- 10 NADPH + 15 H+ + 5 Malonyl-acyl-carrierprotein- + Iso-C6:0 ACP <=> 5 H2O + 10 NADP + 5 CO2 + 5 ACP + Iso-C16:0 ACP in the cytosol. b-ketoacyl synthetase (Iso-C16:0) (EC 2.3.1.41), no gene assigned.
- 10 NADPH + 15 H+ + 5 Malonyl-acyl-carrierprotein- + Iso-C7:0 ACP <=> 5 H2O + 10 NADP + 5 CO2 + 5 ACP + Iso-C17:0 ACP in the cytosol. b-ketoacyl synthetase (Iso-C17:0) (EC 2.3.1.41), no gene assigned.
- 12 NADPH + 18 H+ + 6 Malonyl-acyl-carrierprotein- + Fatty Acid (n-C5:0 ACP) <=> 6 H2O + 12 NADP + 6 CO2 + 6 ACP + heptadecanoyl-ACP (n-C17:0ACP) in the cytosol. b-ketoacyl synthetase (C17:0) (EC 2.3.1.41), no gene assigned.
- H2O + 1-octadec-11-enoyl-sn-glycerol 3-phosphate => H+ + Glycerol-3-phosphate + octadecenoate in the cytosol. Lysophospholipase L1 (2-acylglycerophosphotidate, n-C18:1) (periplasm) (EC 3.1.1.5), no gene assigned.
- Glycerol-3-phosphate + Myristoyl-ACP => ACP + 1-tetradecanoyl-sn-glycerol 3-phosphate in the cytosol. glycerol-3-phosphate acyltransferase (C14:0) (EC 2.3.1.15), no gene assigned.
- H2O + 1-tetradecanoyl-sn-glycerol 3-phosphate => H+ + Glycerol-3-phosphate + Myristic acid in the cytosol. Lysophospholipase L1 (2-acylglycerophosphotidate, n-C14:0) (periplasm) (EC 3.1.1.5), no gene assigned.
- Glycerol-3-phosphate + Palmitoyl-ACP => ACP + 1-hexadecanoyl-sn-glycerol 3-phosphate in the cytosol. glycerol-3-phosphate acyltransferase (C16:0) (EC 2.3.1.15), no gene assigned.
- Palmitoyl-ACP + 1-hexadecanoyl-sn-glycerol 3-phosphate => ACP + 1,2-dihexadecanoyl-sn-glycerol 3-phosphate in the cytosol. 1-hexadecanoyl-sn-glycerol 3-phosphate O-acyltransferase (n-C16:0) (EC 2.3.1.51), no gene assigned.
- H2O + 1-hexadecanoyl-sn-glycerol 3-phosphate => H+ + Glycerol-3-phosphate + Palmitate in the cytosol. Lysophospholipase L1 (2-acylglycerophosphotidate, n-C16:0) (periplasm) (EC 3.1.1.5), no gene assigned.
- Glycerol-3-phosphate + Hexadecenoyl-ACP => ACP + 1-hexadec-9-enoyl-sn-glycerol 3-phosphate in the cytosol. glycerol-3-phosphate acyltransferase (C16:1) (EC 2.3.1.15), no gene assigned.
- Hexadecenoyl-ACP + 1-hexadec-9-enoyl-sn-glycerol 3-phosphate => ACP + 1,2-dihexadec-9-enoyl-sn-glycerol 3-phosphate in the cytosol. 1-hexadec-7-enoyl-sn-glycerol 3-phosphate O-acyltransferase (n-C16:1) (EC 2.3.1.51), no gene assigned.
- H2O + 1-hexadec-9-enoyl-sn-glycerol 3-phosphate => H+ + Glycerol-3-phosphate + hexadecenoate in the cytosol. Lysophospholipase L1 (2-acylglycerophosphotidate, n-C16:1) (periplasm) (EC 3.1.1.5), no gene assigned.